Valine, leucine and isoleucine biosynthesis - Bartonella sp. JB15
KEGG pathway bart00290
Organism: Bartonella sp. JB15 (Prokaryotes > Bacteria > Alphaproteobacteria > Bartonella)
The steps and any description are KEGG's general ones. This genome's genes are matched to them by orthology.
Class: Metabolism > Amino acid metabolism

Valine/isoleucine biosynthesis, pyruvate => valine / 2-oxobutanoate => isoleucine (module M00019, partly present)
1. Pyruvate => (S)-2-Acetolactate. Reaction R00226. No gene is listed for this step.
2. (S)-2-Acetolactate <=> 3-Hydroxy-3-methyl-2-oxobutanoic acid (R05071, EC 1.1.1.86). Catalysed by ketol-acid reductoisomerase: BJB15x_004270.
3. 3-Hydroxy-3-methyl-2-oxobutanoic acid <=> (R)-2,3-Dihydroxy-3-methylbutanoate. (R)-2,3-Dihydroxy-3-methylbutanoate + NADP+ <=> 3-Hydroxy-3-methyl-2-oxobutanoic acid + NADPH + H+ (R04440, EC 1.1.1.86). Catalysed by ketol-acid reductoisomerase: BJB15x_004270.
* Alternative to steps 2-3: (S)-2-Acetolactate => (R)-2,3-Dihydroxy-3-methylbutanoate. (R)-2,3-Dihydroxy-3-methylbutanoate + NADP+ <=> (S)-2-Acetolactate + NADPH + H+ (R04439, EC 1.1.1.86). Catalysed by ketol-acid reductoisomerase: BJB15x_004270.
4. (R)-2,3-Dihydroxy-3-methylbutanoate => 3-Methyl-2-oxobutanoic acid. Reaction R04441. No gene is listed for this step.
5. 3-Methyl-2-oxobutanoic acid => L-Valine. L-Valine + 2-Oxoglutarate <=> 3-Methyl-2-oxobutanoic acid + L-Glutamate (R01214, EC 2.6.1.42). Catalysed by branched-chain amino acid aminotransferase: BJB15x_005110.
6. New starting compound: 2-Oxobutanoate => (S)-2-Aceto-2-hydroxybutanoate. Reaction R08648. No gene is listed for this step.
7. (S)-2-Aceto-2-hydroxybutanoate <=> (R)-3-Hydroxy-3-methyl-2-oxopentanoate (R05069, EC 1.1.1.86). Catalysed by ketol-acid reductoisomerase: BJB15x_004270.
8. (R)-3-Hydroxy-3-methyl-2-oxopentanoate <=> (R)-2,3-Dihydroxy-3-methylpentanoate. (R)-2,3-Dihydroxy-3-methylpentanoate + NADP+ <=> (R)-3-Hydroxy-3-methyl-2-oxopentanoate + NADPH + H+ (R05068, EC 1.1.1.86). Catalysed by ketol-acid reductoisomerase: BJB15x_004270.
9. (R)-2,3-Dihydroxy-3-methylpentanoate => (S)-3-Methyl-2-oxopentanoic acid. Reaction R05070. No gene is listed for this step.
10. (S)-3-Methyl-2-oxopentanoic acid => L-Isoleucine. L-Isoleucine + 2-Oxoglutarate <=> (S)-3-Methyl-2-oxopentanoic acid + L-Glutamate (R02199, EC 2.6.1.42). Catalysed by branched-chain amino acid aminotransferase: BJB15x_005110.

Further reactions
* L-Leucine <=> 4-Methyl-2-oxopentanoate. L-Leucine + 2-Oxoglutarate <=> 4-Methyl-2-oxopentanoate + L-Glutamate (R01090, EC 2.6.1.42). Catalysed by branched-chain amino acid aminotransferase: BJB15x_005110.
